Cardiolipin Biosynthesis CL(i-16:0/17:0/18:0/i-21:0) (PW239581)

Organism: Homo sapiens
Category: Metabolic

Description
Cardiolipin (CL) is an important component of the inner mitochondrial membrane where it constitutes about 20% of the total lipid composition. It is essential for the optimal function of numerous enzymes that are involved in mitochondrial energy metabolism (Wikipedia). Cardiolipin biosynthesis occurs mainly in the mitochondria, but there also exists an alternative synthesis route for CDP-diacylglycerol that takes place in the endoplasmic reticulum. This second route may supplement this pathway. All membrane-localized enzymes are coloured dark green in the image. First, dihydroxyacetone phosphate (or glycerone phosphate) from glycolysis is used by the cytosolic enzyme glycerol-3-phosphate dehydrogenase [NAD(+)] to synthesize sn-glycerol 3-phosphate. Second, the mitochondrial outer membrane enzyme glycerol-3-phosphate acyltransferase esterifies an acyl-group to the sn-1 position of sn-glycerol 3-phosphate to form 1-acyl-sn-glycerol 3-phosphate (lysophosphatidic acid or LPA). Third, the enzyme 1-acyl-sn-glycerol-3-phosphate acyltransferase converts LPA into phosphatidic acid (PA or 1,2-diacyl-sn-glycerol 3-phosphate) by esterifying an acyl-group to the sn-2 position of the glycerol backbone. PA is then transferred to the inner mitochondrial membrane to continue cardiolipin synthesis. Fourth, magnesium-dependent phosphatidate cytidylyltransferase catalyzes the conversion of PA into CDP-diacylglycerol. Fifth, CDP-diacylglycerol--glycerol-3-phosphate 3-phosphatidyltransferase synthesizes phosphatidylglycerophosphate (PGP). Sixth, phosphatidylglycerophosphatase and protein-tyrosine phosphatase dephosphorylates PGP to form phosphatidylglycerol (PG). Last, cardiolipin synthase catalyzes the synthesis of cardiolipin by transferring a phosphatidyl group from a second CDP-diacylglycerol to PG. It requires a divalent metal cation cofactor.

Proteins
Glycerol-3-phosphate dehydrogenase [NAD(+)], cytoplasmic (GPD1, P21695); 1-Acyl-sn-glycerol-3-phosphate acyltransferase epsilon (AGPAT5, Q9NUQ2); Phosphatidate cytidylyltransferase 2 (CDS2, O95674); CDP-diacylglycerol--glycerol-3-phosphate 3-phosphatidyltransferase, mitochondrial (PGS1, Q32NB8); Phosphatidylglycerophosphatase and protein-tyrosine phosphatase 1 (PTPMT1, Q8WUK0); Cardiolipin synthase (CRLS1, Q9UJA2); Glycerol-3-phosphate acyltransferase

Genes in the diagram
GPAM

Metabolites
Coenzyme A; Cytidine monophosphate; Cytidine triphosphate; Dihydroxyacetone phosphate; Glycerol 3-phosphate; Heptadecanoyl-CoA; Hydrogen Ion; Isohexadecanoyl-CoA; NAD; NADH; PG(16:0/16:0); Phosphate; Pyrophosphate; Water

Reactions among these elements
1. Dihydroxyacetone phosphate + NADH => Glycerol 3-phosphate + NAD; enzyme: Glycerol-3-phosphate dehydrogenase [NAD(+)], cytoplasmic (GPD1)

References
PMID 16678169, PMID 21173190, PMID 22409430, PMID 18238778, PMID 16460752